Pathway: Starch and sucrose metabolism - Cutibacterium acnes KCOM 1861 (= ChDC B594)
KEGG pathway cacn00500
Organism: Cutibacterium acnes KCOM 1861 (= ChDC B594) (Prokaryotes > Bacteria > Actinomycetota > Cutibacterium)
The steps and any description are KEGG's general ones. This genome's genes are matched to them by orthology.
Class: Metabolism > Carbohydrate metabolism

Glycogen degradation, glycogen => glucose-6P (module M00855, complete in this genome):
Step 1: Starch => D-Glucose 1-phosphate. Starch + Orthophosphate <=> Amylose + D-Glucose 1-phosphate (R02111, EC 2.4.1.1). Catalysed by glycogen phosphorylase: RN83_00810; 4-alpha-glucanotransferase: RN83_08745; glycogen debranching enzyme: RN83_05945.
Step 2: D-Glucose 1-phosphate <=> D-Glucose 6-phosphate (R08639, EC 5.4.2.2). Catalysed by phosphoglucomutase: RN83_05895.

Glycogen biosynthesis, glucose-1P => glycogen/starch (module M00854, partly present):
Step 1: D-Glucose 1-phosphate => UDP-glucose. UTP + D-Glucose 1-phosphate <=> Diphosphate + UDP-glucose (R00289, EC 2.7.7.9). Catalysed by UTP--glucose-1-phosphate uridylyltransferase: RN83_02950.
Step 2: UDP-glucose => Amylose. Reaction R00292. No gene is listed for this step.
Step 3: From the substrate of step 1: D-Glucose 1-phosphate => ADP-glucose. ATP + D-Glucose 1-phosphate <=> Diphosphate + ADP-glucose (R00948, EC 2.7.7.27). Catalysed by glucose-1-phosphate adenylyltransferase: RN83_03720.
Step 4: ADP-glucose => Amylose. Reaction R02421. No gene is listed for this step.
Step 5: Amylose <=> Starch (R02110, EC 2.4.1.18). Catalysed by 1,4-alpha-glucan branching enzyme: RN83_05925.

Further reactions:
- D-Glucose => D-Glucose 6-phosphate. ATP + D-Glucose <=> ADP + D-Glucose 6-phosphate (R00299, EC 2.7.1.2). Catalysed by glucokinase: RN83_04170.
- D-Glucose 6-phosphate <=> D-Fructose 6-phosphate (R00771, EC 5.3.1.9). Catalysed by glucose-6-phosphate isomerase: RN83_10890.
- UDP-glucose + D-Glucose 6-phosphate => alpha,alpha'-Trehalose 6-phosphate. UDP-glucose + alpha-D-Glucose 6-phosphate <=> UDP + alpha,alpha'-Trehalose 6-phosphate (R02737, EC 2.4.1.15). Catalysed by trehalose 6-phosphate synthase: RN83_05165.
- alpha,alpha'-Trehalose 6-phosphate => alpha,alpha-Trehalose. alpha,alpha'-Trehalose 6-phosphate + H2O <=> alpha,alpha-Trehalose + Orthophosphate (R02778, EC 3.1.3.12). Catalysed by trehalose 6-phosphate phosphatase: RN83_05170.
- alpha,alpha-Trehalose => alpha,alpha'-Trehalose 6-phosphate. alpha,alpha-Trehalose + Protein N(pi)-phospho-L-histidine <=> alpha,alpha'-Trehalose 6-phosphate + Protein histidine (R02780, EC 2.7.1.201). Catalysed by sugar PTS system EIIA component: RN83_01940, RN83_03930.
- D-Glucose 1-phosphate + ADP-glucose => alpha-Maltose 1-phosphate. ADP-glucose + D-Glucose 1-phosphate <=> ADP + alpha-Maltose 1-phosphate (R11530, EC 2.4.1.342). Catalysed by alpha-maltose-1-phosphate synthase: RN83_03715.
- alpha-Maltose 1-phosphate => Amylose. alpha-Maltose 1-phosphate + Amylose(n) <=> Orthophosphate + Amylose(n+2) (R09994, EC 2.4.99.16). Catalysed by starch synthase (maltosyl-transferring): RN83_05940.
- Cellobiose => D-Glucose. Cellobiose + H2O <=> 2 D-Glucose (R00306, EC 3.2.1.21). Catalysed by beta-glucosidase: RN83_05320.
- Cellobiose => 6-Phospho-beta-D-glucosyl-(1,4)-D-glucose. Protein N(pi)-phospho-L-histidine + Cellobiose <=> Protein histidine + 6-Phospho-beta-D-glucosyl-(1,4)-D-glucose (R11172, EC 2.7.1.205). Catalysed by cellobiose PTS system EIIA component: RN83_06115; cellobiose PTS system EIIB component: RN83_06100; cellobiose PTS system EIIC component: RN83_06105.
- 6-Phospho-beta-D-glucosyl-(1,4)-D-glucose => D-Glucose 6-phosphate + D-Glucose. 6-Phospho-beta-D-glucosyl-(1,4)-D-glucose + H2O <=> D-Glucose + D-Glucose 6-phosphate (R00839, EC 3.2.1.86). Catalysed by 6-phospho-beta-glucosidase: RN83_00720; 6-phospho-beta-glucosidase: RN83_06095.
- Cellodextrin => Cellobiose + D-Glucose. Cellodextrin + (n-2) H2O <=> (n-2) D-Glucose + Cellobiose (R02887, EC 3.2.1.21). Catalysed by beta-glucosidase: RN83_05320.
- Starch <=> Dextrin + Maltose (R02112, EC 3.2.1.1, 3.2.1.133). Catalysed by cyclomaltodextrinase / maltogenic alpha-amylase / neopullulanase: RN83_03525; maltose alpha-D-glucosyltransferase / alpha-amylase: RN83_05935.
- Maltose => D-Glucose. Maltose + H2O <=> 2 D-Glucose (R00028, EC 3.2.1.20). Catalysed by alpha-glucosidase: RN83_08425.
- Maltose <=> alpha,alpha-Trehalose (R01557, EC 5.4.99.16). Catalysed by maltose alpha-D-glucosyltransferase / alpha-amylase: RN83_05935.
- Maltose => Maltose 6'-phosphate. Protein N(pi)-phospho-L-histidine + Maltose <=> Protein histidine + Maltose 6'-phosphate (R04111, EC 2.7.1.208). Catalysed by sugar PTS system EIIA component: RN83_01940, RN83_03930.
- Maltose => D-Glucose + Amylose. Amylose + n D-Glucose <=> n Maltose (R05196, EC 2.4.1.25). Catalysed by 4-alpha-glucanotransferase: RN83_08745.
- Maltose => alpha-Maltose 1-phosphate. ATP + Maltose <=> ADP + alpha-Maltose 1-phosphate (R09945, EC 2.7.1.175). Catalysed by maltokinase: RN83_05930.
- Cyclomaltodextrin => Maltodextrin. Cyclomaltodextrin + H2O <=> Maltodextrin (R03122, EC 3.2.1.54). Catalysed by cyclomaltodextrinase / maltogenic alpha-amylase / neopullulanase: RN83_03525.
- Maltodextrin => Maltose. Maltodextrin + H2O <=> Maltose (R11262, EC 3.2.1.1, 3.2.1.133). Catalysed by cyclomaltodextrinase / maltogenic alpha-amylase / neopullulanase: RN83_03525; maltose alpha-D-glucosyltransferase / alpha-amylase: RN83_05935.
- Sucrose => D-Glucose + D-Fructose. Sucrose + H2O <=> D-Fructose + D-Glucose (R00801, EC 3.2.1.20). Catalysed by alpha-glucosidase: RN83_08425.
- Sucrose => Sucrose 6-phosphate. Sucrose + Protein N(pi)-phospho-L-histidine <=> Sucrose 6-phosphate + Protein histidine (R00811, EC 2.7.1.211). Catalysed by sucrose PTS system EIIBCA or EIIBC component: RN83_06075.
- beta-D-Glucoside => D-Glucose. beta-D-Glucoside + H2O <=> D-Glucose + ROH (R03527, EC 3.2.1.21). Catalysed by beta-glucosidase: RN83_05320.

Modules complete in this genome:
- Glycogen degradation, glycogen => glucose-6P (M00855)
